Starch and sucrose metabolism in Bacteroides dorei ERR2230082
Subsystem of AGORA2 Bacteroides dorei ERR2230082, a genome-scale metabolic model of Bacteroides dorei ERR2230082, version 2.01. It holds 13 reactions and 15 genes.

1. Amylomaltase (maltotriose) (AMALT1), EC 2.4.1.25
   Maltose + maltotriose => D-glucose + Maltotetraose  (cytosol)
   Genes: ERR2230082.contigs.RAST.CDS.2379
   MetaNetX MNXR94163

2. beta-glucosidase (methyl-alpha-D-glucoside) (MADGBG), EC 3.2.1.21
   H2O + alpha-Methyl-D-glucoside <=> D-glucose + methanol  (cytosol)
   Genes: ERR2230082.contigs.RAST.CDS.787 or ERR2230082.contigs.RAST.CDS.3825
   MetaNetX MNXR94312

3. beta-glucosidase (MBDGBG), EC 3.2.1.21
   H2O + beta-Methylglucoside <=> D-glucose + methanol  (cytosol)
   Genes: ERR2230082.contigs.RAST.CDS.787 or ERR2230082.contigs.RAST.CDS.3825
   MetaNetX MNXR94313

4. Amylomaltase (maltotetraose) (AMALT2), EC 2.4.1.25
   Maltose + Maltotetraose => D-glucose + maltopentaose  (cytosol)
   Genes: ERR2230082.contigs.RAST.CDS.2379
   MetaNetX MNXR94164

5. Amylomaltase (maltopentaose) (AMALT3), EC 2.4.1.25
   Maltose + maltopentaose => D-glucose + Maltohexaose  (cytosol)
   Genes: ERR2230082.contigs.RAST.CDS.2379
   MetaNetX MNXR94165

6. Amylomaltase (maltohexaose) (AMALT4), EC 2.4.1.25
   Maltose + Maltohexaose => D-glucose + maltoheptaose  (cytosol)
   Genes: ERR2230082.contigs.RAST.CDS.2379
   MetaNetX MNXR94166

7. 1,4-beta-D-Glucan glucohydrolase (BGLA), EC 3.2.1.21
   cellobiose + H2O => 2 D-glucose  (cytosol)
   Genes: ERR2230082.contigs.RAST.CDS.787 or ERR2230082.contigs.RAST.CDS.3825
   MetaNetX MNXR6106

8. glycogen phosphorylase (GLCP)
   Glycogen + phosphate => D-Glucose 1-phosphate  (cytosol)
   Genes: ERR2230082.contigs.RAST.CDS.343 or ERR2230082.contigs.RAST.CDS.1301
   MetaNetX MNXR93939

9. Alpha-Glucosidase (MALT), EC 3.2.1.20
   H2O + Maltose => 2 D-glucose  (cytosol)
   Genes: ERR2230082.contigs.RAST.CDS.3544 or ERR2230082.contigs.RAST.CDS.3701 or ERR2230082.contigs.RAST.CDS.4054 or ERR2230082.contigs.RAST.CDS.3913 or ERR2230082.contigs.RAST.CDS.767
   KEGG R00028; MetaNetX MNXR101350

10. maltose O-acetyltransferase (MALTATr), EC 2.3.1.79
   Acetyl-CoA + Maltose <=> Acetyl-maltose + CoA  (cytosol)
   Genes: ERR2230082.contigs.RAST.CDS.580 or ERR2230082.contigs.RAST.CDS.895 or ERR2230082.contigs.RAST.CDS.2566
   MetaNetX MNXR3392

11. alpha,alpha-trehalose-phosphate synthase (UDP-forming) (TRE6PS), EC 2.4.1.15
   D-Glucose 6-phosphate + UDPglucose => H+ + alpha,alpha-Trehalose 6-phosphate + UDP  (cytosol)
   Genes: ERR2230082.contigs.RAST.CDS.2549
   MetaNetX MNXR69996

12. trehalose-phosphatase (TRE6PP), EC 3.1.3.12
   H2O + alpha,alpha-Trehalose 6-phosphate => phosphate + Trehalose  (cytosol)
   Genes: ERR2230082.contigs.RAST.CDS.2549
   MetaNetX MNXR5121

13. Alpha, Alpha-Trehalase (TREH), EC 3.2.1.28
   H2O + Trehalose => 2 D-glucose  (cytosol)
   Genes: ERR2230082.contigs.RAST.CDS.4169 or ERR2230082.contigs.RAST.CDS.4169
   KEGG R06103; MetaNetX MNXR95163